A KEGG organism pathway
Organism: Enterococcus faecalis DENG1 (Prokaryotes > Bacteria > Bacilli > Enterococcus)
Genes are placed on KEGG's reference pathway by orthology. The organism may not use every step.

## Genes
  secE (DENG_02670): Preprotein translocase, SecE subunit [K03073]
  secG (DENG_02556): Preprotein translocase, SecG subunit [K03075]
  secY (DENG_00204): Preprotein translocase, SecY subunit [K03076]
  yajC (DENG_00948): Preprotein translocase, YajC subunit, putative [K03210]
  yidC (DENG_02359): Oxa1 family cytochrome oxidase biogenesis protein [K03217]
  yidC (DENG_03225): Membrane protein oxaA [K03217]
  secA (DENG_01944): Protein translocase subunit SecA [K03070; EC 7.4.2.8]
  ftsY (DENG_02982): Signal recognition particle-docking protein FtsY [K03110]
  srp54 (DENG_01877): Signal recognition particle protein [K03106; EC 3.6.5.4]

Name of this pathway: Bacterial secretion system - Enterococcus faecalis DENG1
KEGG pathway efn03070
Class: Environmental Information Processing > Membrane transport
